Histidine metabolism in Leptotrichia buccalis C-1013-b
Subsystem of AGORA 1.03 Leptotrichia buccalis C-1013-b, a genome-scale metabolic model of Leptotrichia buccalis C-1013-b. It holds 13 reactions and 15 genes.

reaction | equation | compartment | EC | gene rule | PMID
ATP phosphoribosyltransferase | ATP + 5-Phospho-alpha-D-ribose 1-diphosphate -> Diphosphate + 1-(5-Phosphoribosyl)-ATP | cytosol | 2.4.2.17 | 523794.5.peg.1244 or 523794.5.peg.1261 or 523794.5.peg.1262 | -
phosphoribosyl-ATP pyrophosphatase | H2O + 1-(5-Phosphoribosyl)-ATP -> H+ + Diphosphate + 1-(5-Phosphoribosyl)-AMP | cytosol | 3.6.1.31 | g.1972.peg.140 and g.1972.peg.140 | -
phosphoribosyl-AMP cyclohydrolase | H2O + 1-(5-Phosphoribosyl)-AMP -> 1-(5-Phosphoribosyl)-5-[(5-phosphoribosylamino)methylideneamino]imidazole-4-carboxamide | cytosol | 3.5.4.19 | g.1972.peg.140 and g.1972.peg.140 | -
1-(5-phosphoribosyl)-5-[(5-phosphoribosylamino)methylideneamino)imidazole-4-carboxamide isomerase | 1-(5-Phosphoribosyl)-5-[(5-phosphoribosylamino)methylideneamino]imidazole-4-carboxamide <-> 5-[(5-phospho-1-deoxyribulos-1-ylamino)methylideneamino]-1-(5-phosphoribosyl)imidazole-4-carboxamide | cytosol | 5.3.1.16 | g.1972.peg.732 | -
Imidazole-glycerol-3-phosphate synthase | L-glutamine + 5-[(5-phospho-1-deoxyribulos-1-ylamino)methylideneamino]-1-(5-phosphoribosyl)imidazole-4-carboxamide -> 5-Amino-1-(5-Phospho-D-ribosyl)imidazole-4-carboxamide + D-erythro-1-(Imidazol-4-yl)glycerol 3-phosphate + L-glutamate(1-) + H+ | cytosol | 2.4.2.-, 4.1.3.-, 4.3.2. | 523794.5.peg.1247 | -
imidazoleglycerol-phosphate dehydratase | D-erythro-1-(Imidazol-4-yl)glycerol 3-phosphate -> H2O + 3-(Imidazol-4-yl)-2-oxopropyl phosphate | cytosol | 4.2.1.19 | 523794.5.peg.1254 | -
Histidinol-phosphate aminotransferase (EC 2.6.1.9) | 2-Oxoglutarate + L-Histidinol phosphate <-> L-glutamate(1-) + 3-(Imidazol-4-yl)-2-oxopropyl phosphate | cytosol | 2.6.1.9 | 523794.5.peg.1257 | -
formimidoylglutamase | N-Formimidoyl-L-glutamate + H2O + H+ -> Formamide + L-glutamate(1-) | cytosol | 3.5.3.8 | g.1972.peg.882 | -
histidinol-phosphatase | H2O + L-Histidinol phosphate -> L-Histidinol + phosphate | cytosol | 3.1.3.15 | 523794.5.peg.1237 or 523794.5.peg.1656 | -
histidinol dehydrogenase | H2O + L-Histidinol + 2 NAD+ -> 3 H+ + L-histidine + 2 NADH | cytosol | 1.1.1.23 | 523794.5.peg.1239 or 523794.5.peg.1260 | -
Histidine Decarboxylase | H+ + L-histidine -> CO2 + histamium | cytosol | 4.1.1.22, 4.1.1.28 | g.1972.peg.1463 | -
L-histidinol:NAD+ oxidoreductase | L-Histidinol + NAD+ <-> H+ + L-Histidinal + NADH | cytosol | - | g.1972.peg.301 or g.1972.peg.301 | -
L-histidinal:NAD+ oxidoreductase | H2O + L-Histidinal + NAD+ -> 2 H+ + L-histidine + NADH | cytosol | - | g.1972.peg.301 or g.1972.peg.301 | -